Organism: Escherichia coli IHE3034
Category: Metabolite Pathway / Metabolic

Summary
The degradation of galactose, also known as Leloir pathway, requires 3 main enzymes once Beta-D-galactose has been converted to galactose through an Aldose-1-epimerase. These are: galactokinase , galactose-1-phosphate uridylyltransferase and UDP-glucose 4-epimerase. Beta-D-galactose can be uptaken from the environment through a galactose proton symporter. It can also be produced by lactose degradation involving a lactose permease to uptake lactose from the environment and a beta-galactosidase to turn lactose into Beta-D-galactose. Galactose is degraded through the following process: Beta-D-galactose is introduced into the cytoplasm through a galactose proton symporter, or it can be synthesized from an alpha lactose that is introduced into the cytoplasm through a lactose permease. Alpha lactose interacts with water through a beta-galactosidase resulting in a beta-D-glucose and beta-D-galactose. Beta-D-galactose is isomerized into D-galactose. D-Galactose undergoes phosphorylation through a galactokinase, hence producing galactose 1 phosphate. On the other side of the pathway, a gluose-1-phosphate (product of the interaction of alpha-D-glucose 6-phosphate with a phosphoglucomutase resulting in a alpha-D-glucose-1-phosphate, an isomer of Glucose 1-phosphate, or an isomer of Beta-D-glucose 1-phosphate) interacts with UTP and a hydrogen ion in order to produce a uridine diphosphate glucose. This is followed by the interaction of galactose-1-phosphate with an established amount of uridine diphosphate glucose through a galactose-1-phosphate uridylyltransferase, which in turn output a glucose-1-phosphate and a uridine diphosphate galactose. The glucose -1-phosphate is transformed into a uridine diphosphate glucose through UTP--glucose-1-phosphate uridylyltransferase. The product, uridine diphosphate glucose, can undergo a reversible reaction in which it can be turned into uridine diphosphategalactose through an UDP-glucose 4-epimerase, and so the cycle can keep going as long as more lactose or galactose is imported into the cell.

References
PMID 3158881, PMID 8905232, PMID 9278503, PMID 7966338, PMID 6313347, PMID 17126292, PMID 9097039, PMID 16738553, PMID 1530890, PMID 14702039

Pathway: Galactose Degradation/Leloir Pathway (SMP0440299)